Glycine, serine, alanine, and threonine metabolism in Aggregatibacter aphrophilus NJ8700
Subsystem of AGORA2 Aggregatibacter aphrophilus NJ8700, a genome-scale metabolic model of Aggregatibacter aphrophilus NJ8700, version 2.01. It holds 15 reactions and 18 genes.

1. aspartate kinase, irreversible
   L-aspartate + ATP => 4-Phospho-L-aspartate + ADP  (cytosol)
   Genes: 634176.4.1311.peg or 634176.4.137.peg or 634176.4.138.peg

2. aspartate-semialdehyde dehydrogenase, EC 1.2.1.11
   L-Aspartate 4-semialdehyde + NADP+ + phosphate <=> 4-Phospho-L-aspartate + H+ + NADPH  (cytosol)
   Genes: 634176.4.1585_2.peg or 634176.4.654_2.peg or 634176.4.655_2.peg

3. choline dehydrogenase, EC 1.1.1.-, 1.1.1.1
   Choline + NAD+ => betaine aldehyde + H+ + NADH  (cytosol)
   Genes: g.2675.peg.51

4. glycine cleavage complex, EC 2.1.2.10
   S-Aminomethyldihydrolipoylprotein + 5,6,7,8-Tetrahydrofolate => Dihydrolipolprotein + 5,10-Methylenetetrahydrofolate + Ammonium  (cytosol)
   Genes: g.2675.peg.403

5. glycine-cleavage complex, EC 1.8.1.4
   Dihydrolipolprotein + NAD+ => H+ + Lipoylprotein + NADH  (cytosol)
   Genes: g.2675.peg.1961

6. Glycine Hydroxymethyltransferase, Reversible, EC 2.1.2.1
   L-serine + 5,6,7,8-Tetrahydrofolate <=> Glycine + H2O + 5,10-Methylenetetrahydrofolate  (cytosol)
   Genes: 634176.4.1242.peg

7. glycerate dehydrogenase, EC 1.1.1.29
   H+ + 3-hydroxypyruvate + NADH <=> D-glycerate + NAD+  (cytosol)
   Genes: g.2675.peg.1537 or g.2675.peg.1537

8. Glycerate dehydrogenase (NADP), EC 1.1.1.79, 1.1.1.81
   H+ + 3-hydroxypyruvate + NADPH <=> D-glycerate + NADP+  (cytosol)
   Genes: g.2675.peg.1537 or g.2675.peg.1537

9. homoserine dehydrogenase (NADH), EC 1.1.1.3
   L-homoserine + NAD+ <=> L-Aspartate 4-semialdehyde + H+ + NADH  (cytosol)
   Genes: 634176.4.137_1.peg or 634176.4.138_1.peg

10. homoserine dehydrogenase (NADPH), EC 1.1.1.3
   L-homoserine + NADP+ <=> L-Aspartate 4-semialdehyde + H+ + NADPH  (cytosol)
   Genes: 634176.4.137.peg or 634176.4.138.peg

11. homoserine kinase, EC 2.7.1.39
   ATP + L-homoserine => ADP + H+ + O-phosphonato-L-homoserine(2-)  (cytosol)
   Genes: 634176.4.136_6.peg

12. Threonine Synthase, EC 4.2.3.1
   H2O + O-phosphonato-L-homoserine(2-) => phosphate + L-threonine  (cytosol)
   Genes: 634176.4.134.peg

13. L-Threonine Deaminase, EC 4.3.1.19
   L-threonine => 2-Oxobutanoate + Ammonium  (cytosol)
   Genes: 634176.4.1627_3.peg

14. Phosphoserine Transaminase, EC 2.6.1.52
   3-phosphonatooxypyruvate(3-) + L-glutamate => 2-Oxoglutarate + O-Phospho-L-serine  (cytosol)
   Genes: 634176.4.1176_2.peg

15. Phosphoserine Phosphatase (L-Serine), EC 3.1.3.3
   H2O + O-Phospho-L-serine => phosphate + L-serine  (cytosol)
   Genes: 634176.4.2190_4.peg

Genes: 634176.4.1585_2.peg, 634176.4.654_2.peg, 634176.4.655_2.peg, 634176.4.1311.peg, 634176.4.137.peg, 634176.4.138.peg, g.2675.peg.51, g.2675.peg.403, g.2675.peg.1961, 634176.4.1242.peg, g.2675.peg.1537, 634176.4.137_1.peg, 634176.4.138_1.peg, 634176.4.136_6.peg, 634176.4.1176_2.peg, 634176.4.2190_4.peg, 634176.4.1627_3.peg, 634176.4.134.peg